Clostridium acetobutylicum ATCC 824 SEED model (ModelSEED/ProjectNotebooks): Maltose and Maltodextrin Utilization
Organism: Clostridium acetobutylicum ATCC 824
4 reactions and 5 genes.

reaction | equation | compartment | EC | gene rule | PMID
rxn01132: Maltose:orthophosphate 1-beta-D-glucosyltransferase | Phosphate + H+ + Maltose ⇌ D-Glucose + beta-D-Glucose 1-phosphate | cytosol | 2.4.1.8 | peg.2821 | -
rxn00022: alpha-D-Glucoside glucohydrolase | H2O + Maltose ⇌ 2 D-Glucose | cytosol | 3.2.1.20 | peg.2398 | -
rxn00607: Maltose-6'-phosphate 6-phosphoglucohydrolase | H2O + maltose-6-phosphate ⇌ D-Glucose + D-glucose-6-phosphate | cytosol | 3.2.1.122 | peg.3545 or peg.701 | -
rxn01967: beta-D-Glucose 1-phosphate 1,6-phosphomutase | beta-D-Glucose 1-phosphate ⇌ beta-D-Glucose 6-phosphate | cytosol | 5.4.2.6 | peg.2750 | -

Genes: peg.2821, peg.2398, peg.3545, peg.701, peg.2750